One subsystem of AGORA 1.03 Gemella sanguinis ATCC700632, a genome-scale metabolic model of Gemella sanguinis ATCC700632: 4 reactions and 5 genes.

reaction | equation | compartment | EC | gene rule | PMID
Alanyl Aminopeptidase (Cys-Gly) | L-cysteinylglycine + H2O -> L-cysteine + Glycine | cytosol | 3.4.11.1, 3.4.11.2, 3.4.11.23 | g.241224.CDS.58 or g.241224.CDS.1546 or g.241224.CDS.1303 | -
Gamma-Glutamylcysteine Synthetase | ATP + L-cysteine + L-glutamate(1-) -> ADP + gamma-L-Glutamyl-L-cysteine + H+ + phosphate | cytosol | 6.3.2.2 | g.241224.CDS.1057 | -
Glutathione Synthetase | ATP + gamma-L-Glutamyl-L-cysteine + Glycine -> ADP + Reduced glutathione + H+ + phosphate | cytosol | 6.3.2.3 | g.241224.CDS.1057 | -
glutathione disulfide reductase | 2 Reduced glutathione + NADP+ <-> Oxidized glutathione + H+ + NADPH | cytosol | - | g.241224.CDS.106 | -

Subsystem: Glutathione metabolism